Biosynthesis of nucleotide sugars - Clostridium drakei
KEGG pathway cdrk01250
Organism: Clostridium drakei (Prokaryotes > Bacteria > Clostridia > Clostridium)
The steps and any description are KEGG's general ones. This genome's genes are matched to them by orthology.
Class: Pathway map

UDP-MurNAc biosynthesis, Fru-6P => UDP-MurNAc (module M00995, complete in this genome):
(1) D-Fructose 6-phosphate => D-Glucosamine 6-phosphate. L-Glutamine + D-Fructose 6-phosphate <=> L-Glutamate + D-Glucosamine 6-phosphate (R00768, EC 2.6.1.16). Catalysed by glutamine---fructose-6-phosphate transaminase (isomerizing): B9W14_23245.
(2) D-Glucosamine 6-phosphate => alpha-D-Glucosamine 1-phosphate. alpha-D-Glucosamine 1-phosphate <=> D-Glucosamine 6-phosphate (R02060, EC 5.4.2.10). Catalysed by phosphoglucosamine mutase: B9W14_23270.
(3) alpha-D-Glucosamine 1-phosphate => N-Acetyl-alpha-D-glucosamine 1-phosphate. Acetyl-CoA + alpha-D-Glucosamine 1-phosphate <=> CoA + N-Acetyl-alpha-D-glucosamine 1-phosphate (R05332, EC 2.3.1.157). Catalysed by bifunctional UDP-N-acetylglucosamine pyrophosphorylase / glucosamine-1-phosphate N-acetyltransferase: B9W14_24020.
(4) N-Acetyl-alpha-D-glucosamine 1-phosphate => UDP-N-acetyl-alpha-D-glucosamine. UTP + N-Acetyl-alpha-D-glucosamine 1-phosphate <=> Diphosphate + UDP-N-acetyl-alpha-D-glucosamine (R00416, EC 2.7.7.23). Catalysed by bifunctional UDP-N-acetylglucosamine pyrophosphorylase / glucosamine-1-phosphate N-acetyltransferase: B9W14_24020.
(5) UDP-N-acetyl-alpha-D-glucosamine => UDP-N-acetyl-3-(1-carboxyvinyl)-D-glucosamine. Phosphoenolpyruvate + UDP-N-acetyl-alpha-D-glucosamine <=> UDP-N-acetyl-3-(1-carboxyvinyl)-D-glucosamine + Orthophosphate (R00660, EC 2.5.1.7). Catalysed by UDP-N-acetylglucosamine 1-carboxyvinyltransferase: B9W14_24160, B9W14_25545.
(6) UDP-N-acetyl-3-(1-carboxyvinyl)-D-glucosamine => UDP-N-acetylmuramate. UDP-N-acetylmuramate + NAD+ <=> UDP-N-acetyl-3-(1-carboxyvinyl)-D-glucosamine + NADH + H+ (R03191, EC 1.3.1.98). Catalysed by UDP-N-acetylmuramate dehydrogenase: B9W14_23035. Alternatively: UDP-N-acetylmuramate + NADP+ <=> UDP-N-acetyl-3-(1-carboxyvinyl)-D-glucosamine + NADPH + H+ (R03192, EC 1.3.1.98). Catalysed by UDP-N-acetylmuramate dehydrogenase: B9W14_23035.

UDP-ManNAc3NAcA biosynthesis, UDP-GlcNAc => UDP-ManNAc3NAcA (module M01035, complete in this genome):
(1) UDP-N-acetyl-alpha-D-glucosamine => UDP-N-acetyl-2-amino-2-deoxy-D-glucuronate. UDP-N-acetyl-alpha-D-glucosamine + 2 NAD+ + H2O <=> UDP-N-acetyl-2-amino-2-deoxy-D-glucuronate + 2 NADH + 2 H+ (R00421, EC 1.1.1.136). Catalysed by UDP-N-acetyl-D-glucosamine dehydrogenase: B9W14_20930.
(2) UDP-N-acetyl-2-amino-2-deoxy-D-glucuronate => UDP-2-acetamido-2-deoxy-alpha-D-ribo-hex-3-uluronate. UDP-N-acetyl-2-amino-2-deoxy-D-glucuronate + NAD+ <=> UDP-2-acetamido-2-deoxy-alpha-D-ribo-hex-3-uluronate + NADH + H+ (R10140, EC 1.1.1.335). Catalysed by UDP-N-acetyl-2-amino-2-deoxyglucuronate dehydrogenase: B9W14_20925.
(3) UDP-2-acetamido-2-deoxy-alpha-D-ribo-hex-3-uluronate => UDP-2-acetamido-3-amino-2,3-dideoxy-alpha-D-glucuronate. UDP-2-acetamido-2-deoxy-alpha-D-ribo-hex-3-uluronate + L-Glutamate <=> UDP-2-acetamido-3-amino-2,3-dideoxy-alpha-D-glucuronate + 2-Oxoglutarate (R10141, EC 2.6.1.98). Catalysed by UDP-2-acetamido-2-deoxy-ribo-hexuluronate aminotransferase: B9W14_06195.
(4) UDP-2-acetamido-3-amino-2,3-dideoxy-alpha-D-glucuronate => UDP-2,3-diacetamido-2,3-dideoxy-alpha-D-glucuronate. Acetyl-CoA + UDP-2-acetamido-3-amino-2,3-dideoxy-alpha-D-glucuronate <=> CoA + UDP-2,3-diacetamido-2,3-dideoxy-alpha-D-glucuronate (R10100, EC 2.3.1.201). Catalysed by UDP-2-acetamido-3-amino-2,3-dideoxy-glucuronate N-acetyltransferase: B9W14_20920.
(5) UDP-2,3-diacetamido-2,3-dideoxy-alpha-D-glucuronate <=> UDP-2,3-diacetamido-2,3-dideoxy-alpha-D-mannuronate (R09600, EC 5.1.3.23). Catalysed by UDP-GlcNAc3NAcA epimerase: B9W14_20915.

UDP-Glc biosynthesis, Glc => UDP-Glc (module M00549, complete in this genome):
(1) alpha-D-Glucose => alpha-D-Glucose 6-phosphate. ATP + alpha-D-Glucose <=> ADP + alpha-D-Glucose 6-phosphate (R01786, EC 2.7.1.2). Catalysed by glucokinase: B9W14_00570, B9W14_03705.
(2) alpha-D-Glucose 6-phosphate => D-Glucose 1-phosphate. D-Glucose 1-phosphate <=> alpha-D-Glucose 6-phosphate (R00959, EC 5.4.2.2). Catalysed by phosphoglucomutase: B9W14_20985.
(3) D-Glucose 1-phosphate => UDP-glucose. UTP + D-Glucose 1-phosphate <=> Diphosphate + UDP-glucose (R00289, EC 2.7.7.9). Catalysed by UTP--glucose-1-phosphate uridylyltransferase: B9W14_01530, B9W14_20975.

GDP-Man biosynthesis, Fru-6P => GDP-Man (module M01000, complete in this genome):
(1) D-Fructose 6-phosphate <=> D-Mannose 6-phosphate. D-Mannose 6-phosphate <=> D-Fructose 6-phosphate (R00772, EC 5.3.1.8). Catalysed by mannose-6-phosphate isomerase: B9W14_14205.
(2) D-Mannose 6-phosphate <=> D-Mannose 1-phosphate (R01818, EC 5.4.2.8). Catalysed by mannose-1-phosphate guanylyltransferase / phosphomannomutase: B9W14_01635.
(3) D-Mannose 1-phosphate => GDP-mannose. GTP + D-Mannose 1-phosphate <=> Diphosphate + GDP-mannose (R00885, EC 2.7.7.13). Catalysed by mannose-1-phosphate guanylyltransferase: B9W14_16965, B9W14_18445, B9W14_25275; mannose-1-phosphate guanylyltransferase / phosphomannomutase: B9W14_01635.

GDP-L-Fuc biosynthesis, GDP-Man => GDP-L-Fuc (module M01016, complete in this genome):
(1) GDP-mannose => GDP-4-dehydro-6-deoxy-D-mannose. GDP-mannose <=> GDP-4-dehydro-6-deoxy-D-mannose + H2O (R00888, EC 4.2.1.47). Catalysed by GDPmannose 4,6-dehydratase: B9W14_18425.
(2) GDP-4-dehydro-6-deoxy-D-mannose => GDP-L-fucose. GDP-L-fucose + NADP+ <=> GDP-4-dehydro-6-deoxy-D-mannose + NADPH + H+ (R05692, EC 1.1.1.271). Catalysed by GDP-L-fucose synthase: B9W14_18420.

UDP-Galf biosynthesis, UDP-Glc => UDP-Galf (module M01004, complete in this genome):
(1) UDP-glucose <=> UDP-alpha-D-galactose (R00291, EC 5.1.3.2). Catalysed by UDP-glucose 4-epimerase: B9W14_12885.
(2) UDP-alpha-D-galactose <=> UDP-alpha-D-galactofuranose (R00505, EC 5.4.99.9). Catalysed by UDP-galactopyranose mutase: B9W14_07165.

CDP-Abe biosynthesis, Glc-1P => CDP-Abe (module M01030, partly present):
(1) D-Glucose 1-phosphate => CDP-glucose. CTP + D-Glucose 1-phosphate <=> Diphosphate + CDP-glucose (R00956, EC 2.7.7.33). Catalysed by glucose-1-phosphate cytidylyltransferase: B9W14_21320.
(2) CDP-glucose => CDP-4-dehydro-6-deoxy-D-glucose. CDP-glucose <=> CDP-4-dehydro-6-deoxy-D-glucose + H2O (R02426, EC 4.2.1.45). Catalysed by CDP-glucose 4,6-dehydratase: B9W14_21315.
(3) CDP-4-dehydro-6-deoxy-D-glucose => CDP-4-dehydro-3,6-dideoxy-D-glucose. Reaction R03391 or R03392. No gene is listed for this step.
(4) CDP-4-dehydro-3,6-dideoxy-D-glucose => CDP-abequose. Reaction R08711. No gene is listed for this step.

Further reactions:
  2,4-Bis(acetamido)-2,4,6-trideoxy-beta-L-altropyranose => Pseudaminic acid. 2,4-Bis(acetamido)-2,4,6-trideoxy-beta-L-altropyranose + Phosphoenolpyruvate + H2O <=> Pseudaminic acid + Orthophosphate (R09841, EC 2.5.1.97). Catalysed by pseudaminic acid synthase: B9W14_04045.
  dTDP-4-oxo-6-deoxy-D-glucose <=> dTDP-4-dehydro-beta-L-rhamnose (R06514, EC 5.1.3.13). Catalysed by dTDP-4-dehydrorhamnose 3,5-epimerase: B9W14_21335.
  UDP-glucose => UDP-glucuronate. UDP-glucose + H2O + 2 NAD+ <=> UDP-glucuronate + 2 NADH + 2 H+ (R00286, EC 1.1.1.22). Catalysed by UDPglucose 6-dehydrogenase: B9W14_18430.
  UDP-N-acetyl-alpha-D-glucosamine <=> UDP-N-acetyl-D-mannosamine (R00420, EC 5.1.3.14). Catalysed by UDP-N-acetylglucosamine 2-epimerase (non-hydrolysing): B9W14_25490.
  D-Glucose 1-phosphate => ADP-glucose. ATP + D-Glucose 1-phosphate <=> Diphosphate + ADP-glucose (R00948, EC 2.7.7.27). Catalysed by glucose-1-phosphate adenylyltransferase: B9W14_06165, glgC (B9W14_06170).
  alpha-D-Glucose 6-phosphate <=> D-Fructose 6-phosphate (R13199, EC 5.3.1.9). Catalysed by glucose-6-phosphate isomerase: B9W14_21970.
  UDP-L-arabinose <=> UDP-L-arabinofuranose (R09009, EC 5.4.99.9). Catalysed by UDP-galactopyranose mutase: B9W14_07165.
  D-Fructose => D-Fructose 6-phosphate. ATP + D-Fructose <=> ADP + D-Fructose 6-phosphate (R00760, EC 2.7.1.4). Catalysed by fructokinase: B9W14_11150.

Modules complete in this genome:
  UDP-Glc biosynthesis, Glc => UDP-Glc (M00549)
  UDP-GlcNAc biosynthesis, prokaryotes, Fru-6P => UDP-GlcNAc (M00909)
  UDP-MurNAc biosynthesis, Fru-6P => UDP-MurNAc (M00995)
  GDP-L-Fuc biosynthesis, GDP-Man => GDP-L-Fuc (M01016)
  UDP-ManNAc3NAcA biosynthesis, UDP-GlcNAc => UDP-ManNAc3NAcA (M01035)
  UDP-Galf biosynthesis, UDP-Glc => UDP-Galf (M01004)
  GDP-Man biosynthesis, Fru-6P => GDP-Man (M01000)
